Rhodosporidium toruloides-GEM_v1.3.0 (ranaabarghout/kinGEMs): genome-scale metabolic model of Rhodotorula toruloides NP11
File rhto_20260807_8929.xml in the GitHub repository ranaabarghout/kinGEMs.

The model has 3970 reactions, 2277 metabolites and 832 genes. Metabolites by compartment: cytoplasm 716, mitochondrion 346, endoplasmic reticulum membrane 208, extracellular 155, peroxisome 131, endoplasmic reticulum 123, mitochondrial membrane 121, lipid particle 118, cell envelope 91, nucleus 73, vacuolar membrane 64, Golgi 53, vacuole 41, Golgi membrane 37.
The model file names no subsystems; reactions are grouped by the subsystem or pathway that their identifiers have in BiGG, VMH, KEGG or MetaCyc, so a group may be only a fragment of its pathway.

Subsystems (reactions, genes):
- Transport: 1567, 129
- Reactions with no subsystem: 971, 253
- Biosynthesis of secondary metabolites: 391, 240
- Exchange and demand reactions: 297, 0
- Biosynthesis of antibiotics: 276, 190
- Biosynthesis of amino acids: 138, 107
- Carbon metabolism: 102, 88
- Purine metabolism: 92, 54
- Pyrimidine metabolism: 79, 35
- Sphingolipid metabolism: 75, 9
- Fatty acid metabolism: 75, 15
- Gluconeogenesis: 71, 52
- Glycolysis: 71, 52
- Biosynthesis of unsaturated fatty acids: 69, 10
- Peroxisome: 68, 16
- Fatty acid degradation: 67, 18
- Fatty acid degradation (mitochondrial): 66, 18
- Cysteine and methionine metabolism: 56, 36
- Pyruvate metabolism: 54, 43
- 2-Oxocarboxylic acid metabolism: 54, 32
- Valine, leucine and isoleucine degradation: 51, 25
- Fatty acid elongation: 42, 8
- Glycine, serine and threonine metabolism: 41, 38
- Glyoxylate and dicarboxylate metabolism: 36, 30
- Terpenoid backbone biosynthesis: 36, 12
- Arginine and proline metabolism: 35, 20
- Alanine, aspartate and glutamate metabolism: 34, 27
- Tyrosine metabolism: 33, 16
- Citrate cycle (TCA cycle): 33, 33
- Aminoacyl-tRNA biosynthesis: 33, 30
- Phenylalanine, tyrosine and tryptophan biosynthesis: 31, 18
- Steroid biosynthesis: 31, 16
- Glutathione metabolism: 30, 26
- Tryptophan metabolism: 27, 23
- Nicotinate and nicotinamide metabolism: 26, 15
- One carbon pool by folate: 26, 18
- Pantothenate and CoA biosynthesis: 25, 17
- Amino sugar and nucleotide sugar metabolism: 24, 28
- Histidine metabolism: 23, 16
- Propanoate metabolism: 23, 22
- Valine, leucine and isoleucine biosynthesis: 22, 12
- Pentose phosphate pathway: 22, 19
- Arginine biosynthesis: 22, 15
- Starch and sucrose metabolism: 20, 21
- Fructose and mannose metabolism: 20, 15
- Lysine degradation: 19, 20
- Sulfur metabolism: 18, 29
- Phenylalanine metabolism: 18, 12
- Pentose and glucuronate interconversions: 18, 17
- beta-Alanine metabolism: 17, 12
- Galactose metabolism: 17, 11
- Lysine biosynthesis: 16, 15
- Porphyrin and chlorophyll metabolism: 16, 18
- Glycerolipid metabolism: 16, 17
- Thiamine metabolism: 15, 11
- Riboflavin metabolism: 14, 10
- Autophagy - yeast: 13, 6
- Butanoate metabolism: 12, 8
- Folate biosynthesis: 12, 8
- Oxidative phosphorylation: 12, 23
- N-Glycan biosynthesis: 12, 11
- Selenocompound metabolism: 11, 11
- Ubiquinone and other terpenoid-quinone biosynthesis: 10, 11
- ABC transporters: 10, 2
- Vitamin B6 metabolism: 9, 5
- Glycerophospholipid metabolism: 8, 6
- Fatty acid biosynthesis: 7, 8
- Nitrogen metabolism: 7, 6
- Inositol phosphate metabolism: 7, 4
- Caretonoid metabolism: 7, 2
- MAPK signaling pathway - yeast: 6, 8
- Synthesis and degradation of ketone bodies: 6, 4
- Glycosylphosphatidylinositol (GPI)-anchor biosynthesis: 5, 5
- Longevity regulating pathway - multiple species: 5, 6
- Meiosis - yeast: 5, 10
- Phosphatidylinositol signaling system: 5, 2
- Lipoic acid metabolism: 5, 3
- Alkane metabolism: 5, 4
- Cofactor and Prosthetic Group Biosynthesis: 4, 4
- Biotin metabolism: 4, 4
- Nucleotide Salvage Pathway: 4, 1
- Lysine metabolism: 4, 13
- C5-Branched dibasic acid metabolism: 3, 3
- Monobactam biosynthesis: 3, 3
- RNA degradation: 3, 2
- Taurine and hypotaurine metabolism: 3, 3
- Sesquiterpenoid and triterpenoid biosynthesis: 3, 2
- Fatty acid synthesis: 3, 1
- Ascorbate and aldarate metabolism: 3, 2
- Chloroalkane and chloroalkene degradation: 3, 1
- superpathway of fatty acid biosynthesis II (plant): 3, 4
- oleate biosynthesis I (plants): 3, 4
- gamma-linolenate biosynthesis II (animals): 3, 4
- Fatty acid activation: 3, 4
- Transport, extracellular: 3, 4
- Atrazine degradation: 2, 2
- Other types of O-glycan biosynthesis: 2, 7
- Various types of N-glycan biosynthesis: 2, 5
- Phosphonate and phosphinate metabolism: 2, 1
- Arabinose Metabolism: 2, 2
- Carbon fixation pathways in prokaryotes: 2, 2
- Carbapenem biosynthesis: 2, 2
- Complex Alcohol Metabolism: 2, 1
- Arachidonic acid metabolism: 2, 1
- Alternate Carbon Metabolism: 2, 3
- Phagosome: 2, 0
- 6-gingerol analog biosynthesis (engineered): 2, 1
- Aromatic Compounds Degradation, Toluene Pathway: 2, 2
- 3.1.2.20: 2, 0
- Transport between c and erm: 2, 0
- Transport between c and ce: 2, 0
- Transport, peroxisome: 2, 3
- Quinone Biosynthesis: 1, 2
- Cell cycle - yeast: 1, 1
- dehydro-D-arabinono-1,4-lactone biosynthesis: 1, 1
- Methionine Metabolism: 1, 1
- Mannose type O-glycan biosynthesis: 1, 3
- Sulfur relay system: 1, 2
- NAD Metabolism: 1, 1
- Alternate Carbon: 1, 1
- Sterol Metabolism: 1, 1
- Transport, Peroxisomal: 1, 0
- type IV lipoteichoic acid biosynthesis (S. pneumoniae): 1, 0
- alginate biosynthesis II (bacterial): 1, 0
- glycerol degradation I: 1, 0
- Transport, Endoplasmic Reticular: 1, 0
- sterol:steryl ester interconversion (yeast): 1, 1
- Glutamate metabolism: 1, 1
- 3-chlorotoluene degradation II: 1, 2
- m-cresol degradation: 1, 2
- Xylene degradation: 1, 2
- Aromatic Compound degradation: 1, 2
- Benzoate degradation: 1, 1
- superoxide radicals degradation: 1, 1
- pyridoxal 5'-phosphate biosynthesis II: 1, 1
- Aminobenzoate degradation: 1, 1
- Methylglyoxal Metabolism: 1, 1
- N6-L-threonylcarbamoyladenosine37-modified tRNA biosynthesis: 1, 1
- Glycolysis / Gluconeogenesis: 1, 1
- Limonene and pinene degradation: 1, 1
- Insect hormone biosynthesis: 1, 1
- Carbohydrates and related molecules: 1, 1
- Fatty acid degradation (peroxisome): 1, 1
- 1.14.19.1: 1, 0

Biomass reaction biomass pseudoreaction: 129.7 ATP + 129.7 H2O + lipid + 0.00099 riboflavin + 0.02 sulphate + 1e-06 heme a + protein + carbohydrate + RNA + DNA => 129.7 ADP + biomass + 129.7 H+ + 129.7 phosphate